Path2Models BMID000000140270: Folate biosynthesis
Organism: Erwinia pyrifoliae (strain Ep1/96)
27 reactions and 18 genes.
The model assigns no subsystems; reactions are grouped by the KEGG pathway of their KEGG reaction, so a group may be only a fragment of its pathway. Arrows are two-way because the pipeline did not curate directions.

1. dihydrofolate:NAD+ oxidoreductase, EC 1.5.1.3
   H(+) + NADH(2-) + folate <-> dihydrofolate(2-) + NAD(+)  (intracellular)
   Genes: EpC_07080

2. 5,6,7,8-tetrahydrofolate:NAD+ oxidoreductase, EC 1.5.1.3
   H(+) + NADH(2-) + dihydrofolate(2-) <-> (6S)-5,6,7,8-tetrahydrofolate + NAD(+)  (intracellular)
   Genes: EpC_07080

3. 5,6,7,8-tetrahydrofolate:NAD+ oxidoreductase, EC 1.5.1.3
   2 H(+) + 2 NADH(2-) + folate <-> (6S)-5,6,7,8-tetrahydrofolate + 2 NAD(+)  (intracellular)
   Genes: EpC_07080

4. 5,6,7,8-tetrahydrofolate:NADP+ oxidoreductase, EC 1.5.1.3
   H(+) + dihydrofolate(2-) + NADPH <-> NADP(+) + (6S)-5,6,7,8-tetrahydrofolate  (intracellular)
   Genes: EpC_07080

5. dihydrofolate:NADP+ oxidoreductase, EC 1.5.1.3
   H(+) + NADPH + folate <-> dihydrofolate(2-) + NADP(+)  (intracellular)
   Genes: EpC_07080

6. 7,8-dihydropteroate:L-glutamate ligase (ADP-forming), EC 6.3.2.12, 6.3.2.17
   H(+) + dihydrofolate(2-) + ADP + phosphate <-> ATP + L-glutamate + 7,8-dihydropteroate  (intracellular)
   Genes: EpC_12290

7. 2-amino-4-hydroxy-6-hydroxymethyl-7,8-dihydropteridine-diphosphate:4-aminobenzoate 2-amino-4-hydroxydihydropteridine-6-methenyltransferase, EC 2.5.1.15
   2-Amino-4-hydroxy-6-hydroxymethyl-7,8-dihydropteridine diphosphate + 4-aminobenzoate <-> diphosphate(3-) + 7,8-dihydropteroate  (intracellular)
   Genes: EpC_03560

8. 2-amino-4-hydroxy-6-hydroxymethyl-7,8-dihydropteridine:4-aminobenzoate 2-amino-4-hydroxydihydropteridine-6-methenyltransferase, EC 2.5.1.15
   H2O + 7,8-dihydropteroate <-> 4-aminobenzoate + 2-amino-6-(hydroxymethyl)-7,8-dihydropteridin-4-ol  (intracellular)
   Genes: EpC_03560

9. ATP:2-amino-4-hydroxy-6-hydroxymethyl-7,8-dihydropteridine 6'-pyrophosphotransferase, EC 2.7.6.3
   H(+) + 2-Amino-4-hydroxy-6-hydroxymethyl-7,8-dihydropteridine diphosphate + AMP <-> ATP + 2-amino-6-(hydroxymethyl)-7,8-dihydropteridin-4-ol  (intracellular)
   Genes: EpC_08420

10. 2-amino-4-hydroxy-6-(D-erythro-1,2,3-trihydroxypropyl)-7,8-dihydropteridine glycolaldehyde-lyase, EC 4.1.2.25
   7,8-dihydroneopterin <-> glycolaldehyde + 2-amino-6-(hydroxymethyl)-7,8-dihydropteridin-4-ol  (intracellular)
   Genes: EpC_04240

11. 4-amino-4-deoxychorismate pyruvate-lyase, EC 4.1.3.38
   H(+) + pyruvate + 4-aminobenzoate <-> 4-amino-4-deoxychorismate(1-)  (intracellular)
   Genes: EpC_21450

12. chorismate:L-glutamine aminotransferase, EC 2.6.1.85
   chorismate(2-) + L-glutamine zwitterion <-> 4-amino-4-deoxychorismate(1-) + L-glutamate  (intracellular)
   Genes: EpC_16050 or EpC_34030

13. Tetrahydrofolyl-[Glu](n):L-glutamate gamma-ligase (ADP-forming), EC 6.3.2.17
   Tetrahydrofolyl-[Glu](n) + ATP + L-glutamate <-> Tetrahydrofolyl-[Glu](n) + ADP + phosphate  (intracellular)
   Genes: EpC_12290

14. Tetrahydrofolate:L-glutamate gamma-ligase (ADP-forming), EC 6.3.2.17
   ATP + (6S)-5,6,7,8-tetrahydrofolate + L-glutamate <-> a tetrahydrofolate-glutamate + ADP + phosphate  (intracellular)
   Genes: EpC_12290

15. GTP 8,9-lyase (cyclic pyranopterin monophosphate-forming), EC 4.1.99.18
   H2O + GTP <-> diphosphate(3-) + cyclic pyranopterin monophosphate hydrate  (intracellular)
   Genes: EpC_23890 or EpC_23910

16. R09395
   cyclic pyranopterin monophosphate hydrate + 2 a sulfur acceptor <-> Molybdopterin  (intracellular)
   Genes: EpC_23870 or EpC_23880

17. 5,6,7,8-tetrahydrofolate:NADP+ oxidoreductase, EC 1.5.1.3
   2 H(+) + 2 NADPH + folate <-> 2 NADP(+) + (6S)-5,6,7,8-tetrahydrofolate  (intracellular)
   Genes: EpC_07080

18. 7-aminomethyl-7-carbaguanine:NADP+ oxidoreductase, EC 1.7.1.13
   3 H(+) + 7-cyano-7-deazaguanine + 2 NADPH <-> 7-ammoniomethyl-7-deazaguanine + 2 NADP(+)  (intracellular)
   Genes: EpC_28500

19. GTP 8,9-hydrolase, EC 3.5.4.16
   H(+) + H2O + GTP <-> Formamidopyrimidine nucleoside triphosphate  (intracellular)
   Genes: EpC_13480

20. formamidopyrimidine nucleoside triphosphate amidohydrolase, EC 3.5.4.16
   H2O + Formamidopyrimidine nucleoside triphosphate <-> 2 H(+) + formate + triaminopyrimidine triphosphate  (intracellular)
   Genes: EpC_13480

21. 2,5-Diaminopyrimidine nucleoside triphosphate mutase, EC 3.5.4.16
   H(+) + triaminopyrimidine triphosphate <-> 2,5-Diamino-6-(5'-triphosphoryl-3',4'-trihydroxy-2'-oxopentyl)- amino-4-oxopyrimidine  (intracellular)
   Genes: EpC_13480

22. 2-Amino-4-hydroxy-6-(erythro-1,2,3-trihydroxypropyl) dihydropteridine triphosphate hydrolase, EC 3.5.4.16
   H(+) + H2O + 7,8-dihydroneopterin 3'-triphosphate(4-) <-> 2,5-Diamino-6-(5'-triphosphoryl-3',4'-trihydroxy-2'-oxopentyl)- amino-4-oxopyrimidine  (intracellular)
   Genes: EpC_13480

23. 7-carboxy-7-carbaguanine:ammonia ligase (ADP-forming), EC 6.3.4.20
   H(+) + H2O + 7-cyano-7-deazaguanine + ADP + phosphate <-> NH4(+) + ATP + 7-carboxy-7-deazaguanine  (intracellular)
   Genes: EpC_26100

24. 6-carboxy-5,6,7,8-tetrahydropterin ammonia-lyase, EC 4.3.99.3
   H(+) + 6-carboxy-5,6,7,8-tetrahydropterin <-> NH4(+) + 7-carboxy-7-deazaguanine  (intracellular)
   Genes: EpC_28370

25. 2-Amino-4-hydroxy-6-(erythro-1,2,3-trihydroxypropyl) dihydropteridine triphosphate phosphohydrolase (alkaline optimum), EC 3.1.3.1
   3 H2O + 7,8-dihydroneopterin 3'-triphosphate(4-) <-> 2 H(+) + 3 phosphate + 7,8-dihydroneopterin  (intracellular)
   Genes: EpC_15120

26. 2-amino-4-hydroxy-6-(erythro-1,2,3-trihydroxypropyl) dihydropteridine triphosphate lyase, EC 4.2.3.12
   H(+) + triphosphate(4-) + 6-pyruvoyl-5,6,7,8-tetrahydropterin <-> H(+) + 7,8-dihydroneopterin 3'-triphosphate(4-)  (intracellular)
   Genes: EpC_28330

27. 7,8-dihydroneopterin 3'-triphosphate acetaldehyde-lyase (6-carboxy-5,6,7,8-tetrahydropterin and triphosphate-forming), EC 4.1.2.50
   H(+) + H2O + 7,8-dihydroneopterin 3'-triphosphate(4-) <-> 2 H(+) + 6-carboxy-5,6,7,8-tetrahydropterin + triphosphate(4-) + acetaldehyde  (intracellular)
   Genes: EpC_28330

Genes: EpC_07080, EpC_16050, EpC_34030, EpC_21450, EpC_12290, EpC_03560, EpC_08420, EpC_04240, EpC_13480, EpC_15120, EpC_28330, EpC_23890, EpC_23910, EpC_23870, EpC_23880, EpC_28370, EpC_26100, EpC_28500